Other types of O-glycan biosynthesis - Mycobacterium intracellulare subsp. chimaera
KEGG pathway mchi00514
Organism: Mycobacterium intracellulare subsp. chimaera (Prokaryotes > Bacteria > Actinomycetota > Mycobacterium)
Derived from the reference map by orthology, which does not show that the pathway is active here.
Class: Metabolism > Glycan biosynthesis and metabolism

[Reactions]
  Dolichyl phosphate D-mannose + [Protein]-L-serine <=> Dolichyl phosphate + G13027 (R07620, EC 2.4.1.109). Catalysed by dolichyl-phosphate-mannose-protein mannosyltransferase: AN480_06145.
